One subsystem of 1122921.3 (emmamglass/ProbioticsAndWomensHealth), a genome-scale metabolic model of Paenibacillus massiliensis 2301065 = DSM 16942: 3 reactions and 1 gene.
The model file names no subsystems; reactions are grouped by the subsystem or pathway that their identifiers have in BiGG, VMH, KEGG or MetaCyc, so a group may be only a fragment of its pathway.
Gene identifiers with a prefix, such as rdp:RD2015_1020, appear to be sequence matches in KEGG and can belong to other species.

reaction | equation | compartment | EC | gene rule | PMID
RXN-7658 | NADPH + H+ + Geranylgeranyl diphosphate <-> Dihydrogeranylgeranyl diphosphate + NADP | cytosol | 1.3.1.- | rdp:RD2015_1020 | -
RXN-7659 | NADPH + H+ + Dihydrogeranylgeranyl diphosphate <-> NADP + Tetrahydrogeranylgeranyl diphosphate | cytosol | 1.3.1.- | rdp:RD2015_1020 | -
RXN-7660 | Tetrahydrogeranylgeranyl diphosphate + NADPH + H+ <-> Phytyl diphosphate + NADP | cytosol | 1.3.1.- | rdp:RD2015_1020 | -

Subsystem: phytyl diphosphate biosynthesis